Methionine Metabolism in an organism or community that the file does not name
Subsystem of SRR9222247.asm1 (Gibbons-Lab/2021_microbiome_course_data), a genome-scale metabolic model of an organism or community that the file does not name. It holds 17 reactions and 14 genes.
The model file names no subsystems; reactions are grouped by the subsystem or pathway that their identifiers have in BiGG, VMH, KEGG or MetaCyc, so a group may be only a fragment of its pathway.

reaction | equation | compartment | EC | gene rule | PMID
ARD_1: Acireductone dioxygenase | 1,2-Dihydroxy-5-(methylthio)pent-1-en-3-one + O2 → 4-Methylthio-2-oxobutanoate + Formate + H+ | cytosol | 1.13.11.54 | - | -
ARAT: Methionine transaminase | 4-Methylthio-2-oxobutanoate + L-Glutamate ⇌ 2-Oxoglutarate + H+ + L-Methionine | cytosol | 2.6.1.5, 2.6.1.57 | k79_65_50 | -
METAT: Methionine adenosyltransferase | ATP + H2O + L-Methionine → S-Adenosyl-L-methionine + Phosphate + Diphosphate | cytosol | 2.5.1.6 | k79_113_34 or k79_60_33 or (k79_112_9 and k79_113_34) | -
HCYSMT: Homocysteine S-methyltransferase | S-Adenosyl-L-methionine + L-Homocysteine → S-Adenosyl-L-homocysteine + H+ + L-Methionine | cytosol | 2.1.1.10 | k79_3_59 | -
AHCYSNS: S-adenosylhomocysteine nucleosidase | S-Adenosyl-L-homocysteine + H2O → Adenine + S-Ribosyl-L-homocysteine | cytosol | 3.2.2.9 | k79_106_17 | -
RHCCE: S-ribosylhomocysteine cleavage enzyme | S-Ribosyl-L-homocysteine → 4,5-dihydroxy-2,3-pentanedione + L-Homocysteine | cytosol | 4.4.1.21 | k79_115_35 | -
DHPTDCs2: 4,5-dihydroxy-2,3-pentanedione cyclization (spontaneous) | 4,5-dihydroxy-2,3-pentanedione → (2R,4S)-2-methyl-2,4-dihydroxydihydrofuran-3-one | cytosol | - | none (spontaneous) | -
MTHTHFSs: (2R,4S)-2-methyl-2,3,3,4-tetrahydroxytetrahydrofuran synthesis (spontaneous) | H2O + (2R,4S)-2-methyl-2,4-dihydroxydihydrofuran-3-one → (2R,4S)-2-methyl-2,3,3,4-tetrahydroxytetrahydrofuran | cytosol | - | none (spontaneous) | -
AHCi: Adenosylhomocysteinase | S-Adenosyl-L-homocysteine + H2O ⇌ Adenosine + L-Homocysteine | cytosol | 3.3.1.1 | k79_106_17 | -
CYSTS: Cystathionine beta synthase | L-Homocysteine + L-Serine → L-Cystathionine + H2O | cytosol | 4.2.1.22 | k79_77_43 | -
CYSTL: Cystathionine b-lyase | L-Cystathionine + H2O → L-Homocysteine + Ammonium + Pyruvate | cytosol | 4.4.1.8 | k79_65_50 | -
METS: Methionine synthase | 5-Methyltetrahydrofolate + L-Homocysteine → H+ + L-Methionine + 5,6,7,8-Tetrahydrofolate | cytosol | 2.1.1.13 | - | -
MS_1 | L-Homocysteine + 5 Methyltetrahydropteroyltri L glutamate C25H36N8O12 ⇌ Tetrahydropteroyltri L glutamate C24H34N8O12 + L-Methionine | cytosol | - | k79_34_13 | -
METSOXR1: L-methionine-S-oxide reductase | L-Methionine Sulfoxide + Reduced thioredoxin → H2O + L-Methionine + Oxidized thioredoxin | cytosol | 1.8.4.13, 1.8.4.14 | k79_104_9 or k79_113_39 or k79_63_65 or k79_75_166 or (k79_104_9 and k79_63_65) or (k79_104_9 and k79_64_88) or (k79_63_65 and k79_75_166) or (k79_64_88 and k79_75_166) | -
METSOXR2: L-methionine-R-sulfoxide reductase | L-methionine-R-sulfoxide + Reduced thioredoxin → H2O + L-Methionine + Oxidized thioredoxin | cytosol | 1.8.4.14 | k79_104_9 or k79_113_39 or k79_75_166 or (k79_104_9 and k79_113_39) or (k79_104_9 and k79_63_65) or (k79_104_9 and k79_64_88) or (k79_113_39 and k79_75_166) or (k79_63_65 and k79_75_166) or (k79_64_88 and k79_75_166) | -
HSERTA: Homoserine O trans acetylase | Acetyl-CoA + L-Homoserine → O Acetyl L homoserine + CoA | cytosol | 2.3.1.31 | - | -
AHSERL: O acetylhomoserine  thiol  lyase | O Acetyl L homoserine + Methanethiol → Acetate + H+ + L-Methionine | cytosol | 2.5.1.49 | k79_77_43 | -